filtered-Reactions.tbl (DriesClose/Validation-PaRMMoSaHN): 1,4-dimethylbenzene degradation to 4-methylbenzoate
Organism: an organism or community that the file does not name
6 reactions and 1 gene.

- H2O + NAD + p-Hydroxybenzaldehyde <-> 2 H+ + NADH + 4-Hydroxybenzoate in the cytosol. 4-hydroxybenzaldehyde:NAD+ oxidoreductase (EC 1.2.1.28), no gene assigned.
- H2O + NAD + Benzaldehyde <-> 2 H+ + NADH + Benzoate in the cytosol. Benzaldehyde:NAD+ oxidoreductase (EC 1.2.1.28), encoded by BCPNCO_19415.
- H2O + NADP + p-Tolualdehyde <-> 2 H+ + NADPH + Toluate in the cytosol. p-Methylbenzaldehyde:NADP+ oxidoreductase (EC 1.2.1.7), encoded by BCPNCO_19415.
- H2O + NADP + o-Tolualdehyde <-> 2 H+ + NADPH + o-Toluate in the cytosol. rxn03934 (EC 1.2.1.7), encoded by BCPNCO_19415.
- H2O + NADP + m-Tolualdehyde <-> 2 H+ + NADPH + m-toluate in the cytosol. rxn03935 (EC 1.2.1.7), encoded by BCPNCO_19415.
- H2O + NAD + 3-Hydroxybenzaldehyde <-> 2 H+ + NADH + 3-Hydroxybenzoate in the cytosol. 3-hydroxybenzaldehyde:NAD+ oxidoreductase (EC 1.2.1.28), no gene assigned.